Pseudomonas putida KT2440 (brsynth/rptools): metacyc:norspermidine biosynthesis
Organism: Pseudomonas putida KT2440
3 reactions and 4 genes.

1. R1BC7F65A, EC 2.6.1.76
   2-oxoglutarate + L-2,4-diaminobutanoate <-> L-aspartate 4-semialdehyde + L-glutamate  (cytoplasm)
   Genes: Q88F75_PSEPK or Q88J49_PSEPK
   Rhea 11160, 11161; KEGG R06977; MetaNetX MNXR97074

2. R1F73F81, EC 2.7.2.4
   ATP + L-aspartate -> 4-phospho-L-aspartate + ADP  (cytoplasm)
   Genes: AK_PSEPK
   Rhea 23776, 23777; KEGG R00480; MetaNetX MNXR96085

3. RBA7B9632, EC 1.2.1.11
   H(+) + 4-phospho-L-aspartate + NADPH -> L-aspartate 4-semialdehyde + NADP(+) + phosphate  (cytoplasm)
   Genes: Q88LE4_PSEPK
   Rhea 24284, 24285; KEGG R02291; MetaNetX MNXR96039